The Consensus Genome-Scale Metabolic Model of Yeast (hongzhonglu/digital_cell_course): Amino sugar and nucleotide sugar metabolism
Organism: Saccharomyces cerevisiae S288C
3 reactions and 3 genes.

1. glucosamine-6-phosphate deaminase (r_0465)
   alpha-D-glucosamine 6-phosphate + H2O => ammonium + D-fructose 6-phosphate  (cytoplasm)
   Evidence: PMID 369615

2. NADH:ferricytochrome-b5 oxidoreductase (r_4196), EC 1.6.2.2
   NADH + 2 Ferricytochrome b5 <=> H+ + NAD + 2 Ferrocytochrome b5  (endoplasmic reticulum membrane)
   Genes: CBR1 [YIL043C] or PGA3 [YML125C]
   Note: added after new annotation (PR #142)

3. NADH-cytochrome b5 reductase 1 (EC 1.6.2.2) (Microsomal cytochrome b reductase) (P35) (r_4197)
   NADH + 2 Ferricytochrome b5 <=> H+ + NAD + 2 Ferrocytochrome b5  (mitochondrion)
   Genes: CBR1 [YIL043C] or MCR1 [YKL150W] or PGA3 [YML125C]
   Note: added after new annotation (PR #142)